1311573.5 (emmamglass/Bacterial_Pathogens_GENRE_Database): Fructose and mannose metabolism
Organism: Helicobacter pylori UM032
7 reactions and 7 genes.
The model file names no subsystems; reactions are grouped by the subsystem or pathway that their identifiers have in BiGG, VMH, KEGG or MetaCyc, so a group may be only a fragment of its pathway.
Identifiers like hpyr:K747_04635 are KEGG genes, often of other species, which seem to stand in for this genome's matching genes.

1. D-Mannose 6-phosphate 1,6-phosphomutase, EC 5.4.2.8
   D-Mannose1-phosphate <-> D-mannose-6-phosphate  (cytosol)
   Genes: hpyr:K747_04635

2. D-Fructose 1-phosphate D-glyceraldehyde-3-phosphate-lyase, EC 4.1.2.13
   D-fructose-1-phosphate <-> D-Glyceraldehyde + Glycerone-phosphate  (cytosol)
   Genes: hpc:HPPC_00890

3. L-Fuculose-1-Phosphate Lactaldehyde-Lyase, EC 4.1.2.17
   L-Fuculose1-phosphate <-> L-Lactaldehyde + Glycerone-phosphate  (cytosol)
   Genes: hpx:HMPREF0462_0166

4. Mannose-1-Phosphate Guanylyltransferase, EC 2.7.7.13
   GTP + D-Mannose1-phosphate -> GDP-mannose + PPi  (cytosol)
   Genes: hpyr:K747_04275

5. GDP-D-mannose 4,6-dehydratase, EC 4.2.1.47
   GDP-mannose -> H2O + GDP-4-dehydro-D-rhamnose  (cytosol)
   Genes: hpyr:K747_04280

6. GDP-L-fucose synthase, EC 1.1.1.271
   GDP-4-dehydro-D-rhamnose + NADPH + H+ <-> GDP-L-fucose + NADP  (cytosol)
   Genes: hpyr:K747_12760

7. D-Allose-6-Phosphate Aldose-Ketose-Isomerase, EC 5.3.1.-
   D-Allose 6-phosphate <-> Allulose 6-phosphate  (cytosol)
   Genes: hpyr:K747_06940

Genes: hpyr:K747_04635, hpc:HPPC_00890, hpyr:K747_04275, hpyr:K747_12760, hpyr:K747_04280, hpx:HMPREF0462_0166, hpyr:K747_06940